Glycerophospholipid metabolism in Zea mays
Subsystem of iRS1563 (opencobra/m_model_collection), a genome-scale metabolic model of Zea mays. It holds 23 reactions and 28 genes.
The model file names no subsystems; reactions are grouped by the subsystem or pathway that their identifiers have in BiGG, VMH, KEGG or MetaCyc, so a group may be only a fragment of its pathway.

1. sn-Glycero-3-phosphocholine glycerophosphohydrolase
   H2O + sn-glycero-3-Phosphocholine <=> sn-Glycerol 3-phosphate + H+ + Choline  (cytoplasm)
   Genes: LOC100193331 [GRMZM2G103773] or LOC100193331 [GRMZM2G103773]

2. sn-Glycerol-3-phosphate:oxygen 2-oxidoreductase
   sn-Glycerol 3-phosphate + 2 Oxygen <=> H2O2 + Glycerone phosphate  (cytoplasm)
   Genes: LOC103647433 [GRMZM2G159125] and LOC100501678 [GRMZM2G133943] and LOC103630236 [GRMZM2G066485] and LOC100280155 [GRMZM2G061969] and LOC100501678 [GRMZM2G133943] and LOC100501678 [GRMZM2G133943] and LOC100280155 [GRMZM2G061969]

3. sn-Glycerol-3-phosphate:(acceptor) 2-oxidoreductase
   sn-Glycerol 3-phosphate + FAD <=> FADH2 + Glycerone phosphate  (cytoplasm)
   Genes: LOC100273126 [GRMZM2G020446] or LOC100273126 [GRMZM2G020446]

4. sn-Glycero-3-phosphoethanolamine glycerophosphohydrolase
   H2O + sn-glycero-3-Phosphoethanolamine <=> sn-Glycerol 3-phosphate + H+ + Ethanolamine  (cytoplasm)
   Genes: LOC100272556 [GRMZM2G130375] or GRMZM2G032496

5. CDP-diacylglycerol:sn-glycerol-3-phosphate 3-phosphatidyltransferase
   CDP-diacylglycerol + sn-Glycerol 3-phosphate => Phosphatidylglycerophosphate + CMP  (cytoplasm)
   Genes: GRMZM2G127562

6. Phosphatidylglycerol cholinephosphohydrolase
   Phosphatidylglycerol + H2O <=> sn-Glycerol 3-phosphate + 1,2-Diacyl-sn-glycerol  (cytoplasm)

7. Acyl-CoA:sn-glycerol-3-phosphate 2-O-acyltransferase
   Acyl-CoA + sn-Glycerol 3-phosphate => 2-Acyl-sn-glycerol 3-phosphate + CoA  (cytoplasm)
   Genes: LOC100282861 [GRMZM2G043887] or aos2 [GRMZM2G002178]

8. Phosphatidylcholine cholinephosphohydrolase
   Phosphatidylcholine + H2O <=> Choline phosphate + 1,2-Diacyl-sn-glycerol + H+  (cytoplasm)
   Genes: LOC541913 [GRMZM2G071021]

9. ATP:choline phosphotransferase
   ATP + Choline <=> Choline phosphate + ADP + 2 H+  (cytoplasm)
   Genes: LOC100285945 [GRMZM2G132903]

10. S-Adenosyl-L-methionine:phosphodimethylethanolamine N-methyltransferase
   Phosphodimethylethanolamine + S-Adenosyl-L-methionine <=> Choline phosphate + S-Adenosyl-L-homocysteine  (cytoplasm)
   Genes: GRMZM2G042269

11. CDP-choline:1,2-diacyl-sn-glycerol cholinephosphotransferase
   CDP-choline + 1,2-Diacyl-sn-glycerol <=> Phosphatidylcholine + H+ + CMP  (cytoplasm)
   Genes: LOC100193894 [GRMZM2G397055] or LOC100193894 [GRMZM2G397055] or LOC100193894 [GRMZM2G397055] or GRMZM2G379044

12. Phosphatidylcholine phosphatidohydrolase
   Phosphatidylcholine + H2O => Phosphatidate + H+ + Choline  (cytoplasm)
   Genes: LOC100216767 [GRMZM2G306732]

13. CTP:phosphatidate cytidyltransferase
   Phosphatidate + CTP + H+ => CDP-diacylglycerol + Diphosphate  (cytoplasm)
   Genes: LOC541913 [GRMZM2G071021]

14. Acyl-CoA:1-acyl-sn-glycero-3-phosphocholine O-acyltransferase
   Acyl-CoA + 1-Acyl-sn-glycero-3-phosphocholine <=> Phosphatidylcholine + CoA  (cytoplasm)
   Genes: LOC103646265 [GRMZM2G075145]

15. CDPethanolamine:1,2-diacylglycerol ethanolaminephosphotransferase
   1,2-Diacyl-sn-glycerol + CDP-ethanolamine => Phosphatidylethanolamine + H+ + CMP  (cytoplasm)

16. Phosphatidylethanolamine phosphatidohydrolase
   H2O + Phosphatidylethanolamine => Phosphatidate + Ethanolamine + H+  (cytoplasm)
   Genes: GRMZM2G007263

17. ATP:ethanolamine O-phosphotransferase
   ATP + Ethanolamine <=> Ethanolamine phosphate + 2 H+ + ADP  (cytoplasm)

18. CTP:ethanolamine-phosphate cytidylyltransferase
   CTP + Ethanolamine phosphate + H+ => Diphosphate + CDP-ethanolamine  (cytoplasm)
   Genes: LOC542368 [GRMZM2G337113] and LOC542368 [GRMZM2G337113] and LOC100191900 [GRMZM2G051004] and GRMZM2G007263 and LOC100191900 [GRMZM2G051004]

19. rxn07254
   L-Serine + Phosphatidylethanolamine <=> Phosphatidylserine + H+ + Ethanolamine  (cytoplasm)
   Genes: GRMZM2G109472

20. sn-Glycero-3-phosphocholine glycerophosphohydrolase
   sn-glycero-3-Phosphocholine + H2O <=> sn-Glycerol 3-phosphate + Choline + H+  (periplasm)
   Genes: LOC100276821 [GRMZM2G155329] or LOC100276821 [GRMZM2G155329]

21. Acyl-CoA:2-acyl-sn-glycero-3-phosphocholine O-acyltransferase
   Acyl-CoA + 2-Acyl-sn-glycero-3-phosphocholine => Phosphatidylcholine + CoA  (cytoplasm)
   Genes: LOC103651489 [GRMZM2G025854]

22. Phosphatidylglycerophosphate phosphohydrolase
   Phosphatidylglycerol + Orthophosphate => H2O + Phosphatidylglycerophosphate  (cytoplasm)
   Genes: LOC103646858 [GRMZM2G141383]

23. rxn06233
   NADPH + Acylglycerone phosphate + H+ => 1-Acyl-sn-glycerol 3-phosphate + NADP+  (cytoplasm)
   Genes: LOC100279535 [GRMZM2G129246] and GRMZM2G076145 and LOC100285987 [GRMZM2G076239]